Peptide metabolism in Aneurinibacillus aneurinilyticus ATCC 12856
Subsystem of AGORA 1.03 Aneurinibacillus aneurinilyticus ATCC 12856, a genome-scale metabolic model of Aneurinibacillus aneurinilyticus ATCC 12856. It holds 18 reactions and 7 genes.

reaction | equation | compartment | EC | gene rule | PMID
Hydrolysis of L-alanyl-L-aspartate | L-alanyl-L-aspartate + H2O <-> L-alanine + L-aspartate(1-) | cytosol | - | (g.216026.CDS.4681 or g.216026.CDS.2850 or g.216026.CDS.2023) or (g.216026.CDS.2838 or g.216026.CDS.4854) or (g.216026.CDS.3159 or g.216026.CDS.3018) | -
Hydrolysis of L-alanyl-L-glutamine | L-alanyl-L-glutamine + H2O <-> L-alanine + L-glutamine | cytosol | - | (g.216026.CDS.4681 or g.216026.CDS.2023 or g.216026.CDS.2850) or (g.216026.CDS.2838 or g.216026.CDS.4854) or (g.216026.CDS.3159 or g.216026.CDS.3018) | -
Hydrolysis of L-alanyl-L-glutamate | L-alanyl-L-glutamate + H2O <-> L-alanine + L-glutamate(1-) | cytosol | - | (g.216026.CDS.4681 or g.216026.CDS.2023 or g.216026.CDS.2850) or (g.216026.CDS.2838 or g.216026.CDS.4854) or (g.216026.CDS.3018 or g.216026.CDS.3159) | -
Hydrolysis of L-alanylglycine | L-alanylglycine + H2O <-> L-alanine + Glycine | cytosol | - | (g.216026.CDS.4681 or g.216026.CDS.2023 or g.216026.CDS.2850) or (g.216026.CDS.4854 or g.216026.CDS.2838) or (g.216026.CDS.3018 or g.216026.CDS.3159) | -
Hydrolysis of L-alanyl-L-histidine | L-alanyl-L-histidine + H2O <-> L-alanine + L-histidine | cytosol | - | (g.216026.CDS.2023 or g.216026.CDS.2850 or g.216026.CDS.4681) or (g.216026.CDS.2838 or g.216026.CDS.4854) or (g.216026.CDS.3159 or g.216026.CDS.3018) | -
Hydrolysis of L-alanyl-L-leucine | L-alanyl-L-leucine + H2O <-> L-alanine + L-leucine | cytosol | - | (g.216026.CDS.4681 or g.216026.CDS.2023 or g.216026.CDS.2850) or (g.216026.CDS.4854 or g.216026.CDS.2838) or (g.216026.CDS.3159 or g.216026.CDS.3018) | -
Hydrolysis of L-alanyl-L-threonine | L-alanyl-L-threonine + H2O <-> L-alanine + L-threonine | cytosol | - | (g.216026.CDS.4681 or g.216026.CDS.2023 or g.216026.CDS.2850) or (g.216026.CDS.2838 or g.216026.CDS.4854) or (g.216026.CDS.3159 or g.216026.CDS.3018) | -
Hydrolysis of L-methionyl-L-alanine | H2O + L-methionyl-L-alanine <-> L-alanine + L-methionine | cytosol | - | (g.216026.CDS.2850 or g.216026.CDS.2023 or g.216026.CDS.4681) or (g.216026.CDS.4854 or g.216026.CDS.2838) or (g.216026.CDS.3018 or g.216026.CDS.3159) | -
Hydrolysis of Glycyl-L-methionine | Glycyl-L-methionine + H2O <-> Glycine + L-methionine | cytosol | - | (g.216026.CDS.2023 or g.216026.CDS.2850 or g.216026.CDS.4681) or (g.216026.CDS.2838 or g.216026.CDS.4854) or (g.216026.CDS.3018 or g.216026.CDS.3159) | -
Hydrolysis of Glycyl-L-asparagine | Glycyl-L-asparagine + H2O <-> L-asparagine + Glycine | cytosol | - | (g.216026.CDS.2023 or g.216026.CDS.2850 or g.216026.CDS.4681) or (g.216026.CDS.2838 or g.216026.CDS.4854) or (g.216026.CDS.3159 or g.216026.CDS.3018) | -
Hydrolysis of Glycyl-L-aspartate | Glycyl-L-aspartate + H2O <-> L-aspartate(1-) + Glycine | cytosol | - | (g.216026.CDS.2850 or g.216026.CDS.2023 or g.216026.CDS.4681) or (g.216026.CDS.4854 or g.216026.CDS.2838) or (g.216026.CDS.3018 or g.216026.CDS.3159) | -
Hydrolysis of Glycyl-L-glutamine | Glycyl-L-glutamine + H2O <-> L-glutamine + Glycine | cytosol | - | (g.216026.CDS.2023 or g.216026.CDS.2850 or g.216026.CDS.4681) or (g.216026.CDS.4854 or g.216026.CDS.2838) or (g.216026.CDS.3018 or g.216026.CDS.3159) | -
Hydrolysis of Glycyl-L-glutamate | Glycyl-L-glutamate + H2O <-> L-glutamate(1-) + Glycine | cytosol | - | (g.216026.CDS.2023 or g.216026.CDS.2850 or g.216026.CDS.4681) or (g.216026.CDS.4854 or g.216026.CDS.2838) or (g.216026.CDS.3018 or g.216026.CDS.3159) | -
Hydrolysis of Glycylleucine | Glycylleucine + H2O <-> Glycine + L-leucine | cytosol | 3.4.11.2 | (g.216026.CDS.2023 or g.216026.CDS.2850 or g.216026.CDS.4681) or (g.216026.CDS.2838 or g.216026.CDS.4854) or (g.216026.CDS.3018 or g.216026.CDS.3159) | -
Hydrolysis of Glycylphenylalanine | Glycylphenylalanine + H2O <-> Glycine + L-phenylalanine | cytosol | 3.4.11.2, 3.4.13 | (g.216026.CDS.4681 or g.216026.CDS.2850 or g.216026.CDS.2023) or (g.216026.CDS.4854 or g.216026.CDS.2838) or (g.216026.CDS.3159 or g.216026.CDS.3018) | -
Hydrolysis of Prolylglycine | Glycylproline + H2O <-> Glycine + L-proline | cytosol | 3.4.13.18 | (g.216026.CDS.2023 or g.216026.CDS.2850 or g.216026.CDS.4681) or (g.216026.CDS.2838 or g.216026.CDS.4854) or (g.216026.CDS.3018 or g.216026.CDS.3159) | -
Hydrolysis of Glycyl-L-tyrosine | Glycyl-L-tyrosine + H2O <-> Glycine + L-tyrosine | cytosol | - | (g.216026.CDS.2023 or g.216026.CDS.2850 or g.216026.CDS.4681) or (g.216026.CDS.4854 or g.216026.CDS.2838) or (g.216026.CDS.3159 or g.216026.CDS.3018) | -
Gly-Cys aminopeptidase | Gly-Cys + H2O -> L-cysteine + Glycine | cytosol | - | (g.216026.CDS.2023 or g.216026.CDS.2850 or g.216026.CDS.4681) or (g.216026.CDS.4854 or g.216026.CDS.2838) or (g.216026.CDS.3018 or g.216026.CDS.3159) | -

Genes: g.216026.CDS.4681, g.216026.CDS.2850, g.216026.CDS.2023, g.216026.CDS.2838, g.216026.CDS.4854, g.216026.CDS.3159, g.216026.CDS.3018